Lactobacillus florum DSM 22689 = JCM 16035 (Tjmoutinho/Lactobacillus): Pentose and glucuronate interconversions
Organism: Fructilactobacillus florum DSM 22689 = JCM 16035
6 reactions and 8 genes.
The model file names no subsystems; reactions are grouped by the subsystem or pathway that their identifiers have in BiGG, VMH, KEGG or MetaCyc, so a group may be only a fragment of its pathway.

1. ATP:D-ribulose 5-phosphotransferase (rxn01114_c), EC 2.7.1.16, 2.7.1.47
   ATP + D-Ribulose <=> ADP + H+ + D-Ribulose5-phosphate  (cytosol)
   Genes: 1423745_._3_._peg_._1035

2. D-xylose aldose-ketose-isomerase (rxn01044_c), EC 5.3.1.5
   Xylose <=> D-Lyxulose  (cytosol)
   Genes: 1423745_._3_._peg_._543 or 1423745_._3_._peg_._544

3. ATP:D-xylulose 5-phosphotransferase (rxn01199_c), EC 2.7.1.17
   ATP + D-Lyxulose <=> ADP + H+ + D-Xylulose5-phosphate  (cytosol)
   Genes: 1423745_._3_._peg_._752

4. UTP:alpha-D-glucose-1-phosphate uridylyltransferase (rxn00213_c), EC 2.7.7.9
   UTP + Glucose-1-phosphate <=> PPi + UDP-glucose  (cytosol)
   Genes: 1423745_._3_._peg_._474 or 1423745_._3_._peg_._475

5. L-Arabitol:NADP+ 1-oxidoreductase (rxn01291_c), EC 1.1.1.21
   NADP + L-Lyxitol <=> NADPH + H+ + L-Arabinose  (cytosol)
   Genes: 1423745_._3_._peg_._997

6. L-xylulose 1-phosphate glycolaldehyde-lyase (glycerone-phosphate-forming) (rxn01308_c), EC 4.1.2.19
   L-Xylulose 1-phosphate <=> Glycerone-phosphate + Glycolaldehyde  (cytosol)
   Genes: 1423745_._3_._peg_._1537